# Biosynthesis of cofactors - Azospirillum humicireducens (part 1 of 2)
KEGG pathway ahu01240
Organism: Azospirillum humicireducens (Prokaryotes > Bacteria > Alphaproteobacteria > Azospirillum)
The steps and any description are KEGG's general ones. This genome's genes are matched to them by orthology.
Class: Pathway map

## Cobalamin biosynthesis, cobyrinate a,c-diamide => cobalamin (module M00122, complete in this genome)
Step 1: Cob(II)yrinate a,c diamide => Adenosyl cobyrinate a,c diamide. 2 ATP + 2 Cob(II)yrinate a,c diamide + [Reduced NADPH---hemoprotein reductase] <=> 2 Triphosphate + 2 Adenosyl cobyrinate a,c diamide + [Oxidized NADPH---hemoprotein reductase] (R12184, EC 2.5.1.17). Catalysed by cob(I)alamin adenosyltransferase: A6A40_13935; cob(I)alamin adenosyltransferase: cobO (A6A40_05635).
Step 2: Adenosyl cobyrinate a,c diamide => Adenosyl cobyrinate hexaamide. Adenosyl cobyrinate a,c diamide + 4 L-Glutamine + 4 ATP + 4 H2O <=> Adenosyl cobyrinate hexaamide + 4 L-Glutamate + 4 Orthophosphate + 4 ADP (R05225, EC 6.3.5.10). Catalysed by adenosylcobyric acid synthase: A6A40_05630.
Step 3: Adenosyl cobyrinate hexaamide => Adenosyl cobinamide. ATP + Adenosyl cobyrinate hexaamide + (R)-1-Aminopropan-2-ol <=> ADP + Orthophosphate + Adenosyl cobinamide (R07302, EC 6.3.1.10). Catalysed by cobalamin biosynthesis protein CobC: A6A40_24750; adenosylcobinamide-phosphate synthase: A6A40_02420, cobD (A6A40_24755).
Step 4: Adenosyl cobinamide => Adenosyl cobinamide phosphate. Adenosyl cobinamide + ATP <=> Adenosyl cobinamide phosphate + ADP (R05221, EC 2.7.1.156). Catalysed by adenosylcobinamide kinase / adenosylcobinamide-phosphate guanylyltransferase: A6A40_05640. Alternatively: Adenosyl cobinamide + GTP <=> Adenosyl cobinamide phosphate + GDP (R06558, EC 2.7.1.156). Catalysed by adenosylcobinamide kinase / adenosylcobinamide-phosphate guanylyltransferase: A6A40_05640.
* Alternative to steps 3-4: Adenosyl cobyrinate hexaamide => Adenosyl cobinamide phosphate. Adenosyl cobyrinate hexaamide + D-1-Aminopropan-2-ol O-phosphate + ATP <=> Adenosyl cobinamide phosphate + ADP + Orthophosphate (R06529, EC 6.3.1.10). Catalysed by cobalamin biosynthesis protein CobC: A6A40_24750; adenosylcobinamide-phosphate synthase: A6A40_02420, cobD.
Step 5: Adenosyl cobinamide phosphate => Adenosine-GDP-cobinamide. Adenosyl cobinamide phosphate + GTP <=> Adenosine-GDP-cobinamide + Diphosphate (R05222, EC 2.7.7.62). Catalysed by adenosylcobinamide kinase / adenosylcobinamide-phosphate guanylyltransferase: A6A40_05640.
Step 6: New starting compound: Dimethylbenzimidazole => N1-(5-Phospho-alpha-D-ribosyl)-5,6-dimethylbenzimidazole. Nicotinate D-ribonucleotide + Dimethylbenzimidazole <=> Nicotinate + N1-(5-Phospho-alpha-D-ribosyl)-5,6-dimethylbenzimidazole + H+ (R04148, EC 2.4.2.21). Catalysed by nicotinate-nucleotide--dimethylbenzimidazole phosphoribosyltransferase: cobT (A6A40_01460).
Step 7: N1-(5-Phospho-alpha-D-ribosyl)-5,6-dimethylbenzimidazole => alpha-Ribazole. N1-(5-Phospho-alpha-D-ribosyl)-5,6-dimethylbenzimidazole + H2O <=> alpha-Ribazole + Orthophosphate (R04594, EC 3.1.3.73). Catalysed by alpha-ribazole phosphatase: A6A40_09875.
Step 8: Adenosine-GDP-cobinamide + alpha-Ribazole => Cobamide coenzyme. Cobamide coenzyme + GMP <=> Adenosine-GDP-cobinamide + alpha-Ribazole (R05223, EC 2.7.8.26). Catalysed by adenosylcobinamide-GDP ribazoletransferase: cobS (A6A40_09870).

## NAD biosynthesis, aspartate => quinolinate => NAD (module M00115, complete in this genome)
Step 1: L-Aspartate => Iminoaspartate. L-Aspartate + Oxygen <=> Iminoaspartate + Hydrogen peroxide (R00481, EC 1.4.3.16). Catalysed by L-aspartate oxidase: A6A40_26845.
Step 2: Iminoaspartate => Quinolinate. Quinolinate + 2 H2O + Orthophosphate <=> Iminoaspartate + Glycerone phosphate (R04292, EC 2.5.1.72). Catalysed by quinolinate synthase: A6A40_26850.
Step 3: Quinolinate => Nicotinate D-ribonucleotide. Nicotinate D-ribonucleotide + Diphosphate + CO2 <=> Quinolinate + 5-Phospho-alpha-D-ribose 1-diphosphate (R03348, EC 2.4.2.19). Catalysed by nicotinate-nucleotide pyrophosphorylase (carboxylating): A6A40_26840.
Step 4: Nicotinate D-ribonucleotide => Deamino-NAD+. ATP + Nicotinate D-ribonucleotide <=> Diphosphate + Deamino-NAD+ (R03005, EC 2.7.7.18). Catalysed by nicotinate-nucleotide adenylyltransferase: A6A40_09545.
Step 5: Deamino-NAD+ => NAD+. ATP + Deamino-NAD+ + Ammonia <=> AMP + Diphosphate + NAD+ (R00189, EC 6.3.1.5). Catalysed by NAD+ synthase: nadE (A6A40_09295), nadE (A6A40_20640), nadE (A6A40_20655). Alternatively: ATP + Deamino-NAD+ + L-Glutamine + H2O <=> AMP + Diphosphate + NAD+ + L-Glutamate (R00257, EC 6.3.5.1). Catalysed by NAD+ synthase (glutamine-hydrolysing): A6A40_28015.

## Pyrimidine ribonucleotide biosynthesis, UMP => UDP/UTP,CDP/CTP (module M00052, complete in this genome)
Step 1: UMP <=> UDP. ATP + UMP <=> ADP + UDP (R00158, EC 2.7.4.22). Catalysed by uridylate kinase: A6A40_04535.
Step 2: UDP <=> UTP. ATP + UDP <=> ADP + UTP (R00156, EC 2.7.4.6). Catalysed by nucleoside-diphosphate kinase: A6A40_04170.
Step 3: UTP => CTP. ATP + UTP + Ammonia <=> ADP + Orthophosphate + CTP (R00571, EC 6.3.4.2). Catalysed by CTP synthase: A6A40_05740. Alternatively: ATP + UTP + L-Glutamine + H2O <=> ADP + Orthophosphate + CTP + L-Glutamate (R00573, EC 6.3.4.2). Catalysed by CTP synthase: A6A40_05740.
Step 4: CTP <=> CDP. ATP + CDP <=> ADP + CTP (R00570, EC 2.7.4.6). Catalysed by nucleoside-diphosphate kinase: A6A40_04170.

## Coenzyme A biosynthesis, pantothenate => CoA (module M00120, complete in this genome)
Step 1: Pantothenate => D-4'-Phosphopantothenate. ATP + Pantothenate <=> ADP + D-4'-Phosphopantothenate (R03018, EC 2.7.1.33). Catalysed by type III pantothenate kinase: A6A40_08520.
Step 2: D-4'-Phosphopantothenate => (R)-4'-Phosphopantothenoyl-L-cysteine. CTP + D-4'-Phosphopantothenate + L-Cysteine <=> CMP + Diphosphate + (R)-4'-Phosphopantothenoyl-L-cysteine (R04231, EC 6.3.2.5). Catalysed by phosphopantothenoylcysteine decarboxylase / phosphopantothenate---cysteine ligase: coaBC (A6A40_11740).
Step 3: (R)-4'-Phosphopantothenoyl-L-cysteine => Pantetheine 4'-phosphate. (R)-4'-Phosphopantothenoyl-L-cysteine <=> Pantetheine 4'-phosphate + CO2 (R03269, EC 4.1.1.36). Catalysed by phosphopantothenoylcysteine decarboxylase / phosphopantothenate---cysteine ligase: coaBC.
Step 4: Pantetheine 4'-phosphate => Dephospho-CoA. ATP + Pantetheine 4'-phosphate <=> Diphosphate + Dephospho-CoA (R03035, EC 2.7.7.3). Catalysed by pantetheine-phosphate adenylyltransferase: A6A40_05675.
Step 5: Dephospho-CoA => CoA. ATP + Dephospho-CoA <=> ADP + CoA (R00130, EC 2.7.1.24). Catalysed by dephospho-CoA kinase: A6A40_12155.

## Molybdenum cofactor biosynthesis, GTP => molybdenum cofactor (module M00880, complete in this genome)
Step 1: GTP => (8S)-3',8-Cyclo-7,8-dihydroguanosine 5'-triphosphate. GTP + S-Adenosyl-L-methionine + Reduced acceptor <=> (8S)-3',8-Cyclo-7,8-dihydroguanosine 5'-triphosphate + 5'-Deoxyadenosine + L-Methionine + Acceptor (R09394, EC 4.1.99.22). Catalysed by GTP 3',8-cyclase: A6A40_02645.
Step 2: (8S)-3',8-Cyclo-7,8-dihydroguanosine 5'-triphosphate => Precursor Z. (8S)-3',8-Cyclo-7,8-dihydroguanosine 5'-triphosphate + H2O <=> Precursor Z + Diphosphate (R11372, EC 4.6.1.17). Catalysed by cyclic pyranopterin monophosphate synthase: moaC (A6A40_04635).
Step 3: Precursor Z => Molybdopterin. Precursor Z + 2 Thiocarboxy-[sulfur-carrier protein] <=> Molybdopterin + 2 Sulfur-carrier protein (R09395, EC 2.8.1.12). Catalysed by molybdopterin synthase catalytic subunit: A6A40_05395.
Step 4: Molybdopterin => Adenylated molybdopterin. ATP + Molybdopterin <=> Diphosphate + Adenylated molybdopterin (R09726, EC 2.7.7.75). Catalysed by molybdopterin adenylyltransferase: moaB (A6A40_13725); molybdopterin adenylyltransferase: A6A40_29150.
Step 5: Adenylated molybdopterin => Molybdoenzyme molybdenum cofactor. Adenylated molybdopterin + Molybdate <=> Molybdoenzyme molybdenum cofactor + AMP + H2O (R09735, EC 2.10.1.1). Catalysed by molybdopterin molybdotransferase: A6A40_04630, A6A40_05405, A6A40_06550, A6A40_09945, A6A40_09950.

## Adenine ribonucleotide biosynthesis, IMP => ADP,ATP (module M00049, complete in this genome)
Step 1: IMP => N6-(1,2-Dicarboxyethyl)-AMP. GTP + IMP + L-Aspartate <=> GDP + Orthophosphate + N6-(1,2-Dicarboxyethyl)-AMP (R01135, EC 6.3.4.4). Catalysed by adenylosuccinate synthase: A6A40_30105.
Step 2: N6-(1,2-Dicarboxyethyl)-AMP => AMP. N6-(1,2-Dicarboxyethyl)-AMP <=> Fumarate + AMP (R01083, EC 4.3.2.2). Catalysed by adenylosuccinate lyase: A6A40_02275.
Step 3: AMP => ADP. ATP + AMP <=> 2 ADP (R00127, EC 2.7.4.3). Catalysed by adenylate kinase: A6A40_01950.
Step 4: ADP => ATP. ATP + NDP <=> ADP + Nucleoside triphosphate (R00331, EC 2.7.4.6). Catalysed by nucleoside-diphosphate kinase: A6A40_04170.

## Lipoic acid biosynthesis, plants and bacteria, octanoyl-ACP => dihydrolipoyl-E2/H (module M00881, complete in this genome)
Step 1: Octanoyl-[acp] => [Lipoyl-carrier protein E2]-N6-octanoyl-L-lysine. Octanoyl-[acp] + Lipoyl-carrier protein E2 <=> [Lipoyl-carrier protein E2]-N6-octanoyl-L-lysine + Acyl-carrier protein (R12427, EC 2.3.1.181). Catalysed by lipoyl(octanoyl) transferase: A6A40_01235.
Step 2: [Lipoyl-carrier protein E2]-N6-octanoyl-L-lysine => Enzyme N6-(dihydrolipoyl)lysine. [Lipoyl-carrier protein E2]-N6-octanoyl-L-lysine + [Fe-S] cluster scaffold protein carrying a [4Fe-4S]2+ cluster + 2 S-Adenosyl-L-methionine + 2 Reduced [2Fe-2S] ferredoxin + 8 H+ <=> Enzyme N6-(dihydrolipoyl)lysine + [Fe-S] cluster scaffold protein + 2 Hydrogen sulfide + 4 Fe2+ + 2 L-Methionine + 2 5'-Deoxyadenosine + 2 Oxidized [2Fe-2S] ferredoxin (R12423, EC 2.8.1.8). Catalysed by lipoyl synthase: lipA (A6A40_03025), lipA (A6A40_05255).
Step 3: From the substrate of step 1: Octanoyl-[acp] => [Glycine cleavage system H]-N6-octanoyl-L-lysine. Octanoyl-[acp] + Glycine cleavage system H <=> [Glycine cleavage system H]-N6-octanoyl-L-lysine + Acyl-carrier protein (R12428, EC 2.3.1.181). Catalysed by lipoyl(octanoyl) transferase: A6A40_01235.
Step 4: [Glycine cleavage system H]-N6-octanoyl-L-lysine => Dihydrolipoylprotein. [Glycine cleavage system H]-N6-octanoyl-L-lysine + [Fe-S] cluster scaffold protein carrying a [4Fe-4S]2+ cluster + 2 S-Adenosyl-L-methionine + 2 Reduced [2Fe-2S] ferredoxin + 8 H+ <=> Dihydrolipoylprotein + [Fe-S] cluster scaffold protein + 2 Hydrogen sulfide + 4 Fe2+ + 2 L-Methionine + 2 5'-Deoxyadenosine + 2 Oxidized [2Fe-2S] ferredoxin (R12424, EC 2.8.1.8). Catalysed by lipoyl synthase: lipA.

## Glutathione biosynthesis, glutamate => glutathione (module M00118, complete in this genome)
Step 1: L-Glutamate => gamma-L-Glutamyl-L-cysteine. ATP + L-Glutamate + L-Cysteine <=> ADP + Orthophosphate + gamma-L-Glutamyl-L-cysteine (R00894, EC 6.3.2.2). Catalysed by glutamate---cysteine ligase: A6A40_02845.
Step 2: gamma-L-Glutamyl-L-cysteine => Glutathione. ATP + gamma-L-Glutamyl-L-cysteine + Glycine <=> ADP + Orthophosphate + Glutathione (R00497, EC 6.3.2.3). Catalysed by glutathione synthase: A6A40_12575.

## Cobalamin biosynthesis, anaerobic, uroporphyrinogen III => sirohydrochlorin => cobyrinate a,c-diamide (module M00924, partly present)
Step 1: Uroporphyrinogen III => Precorrin 2. 2 S-Adenosyl-L-methionine + Uroporphyrinogen III <=> 2 S-Adenosyl-L-homocysteine + Precorrin 2 (R03194, EC 2.1.1.107). Catalysed by uroporphyrin-III C-methyltransferase: cobA (A6A40_14110), cobA (A6A40_26590).
Step 2: Precorrin 2 => Sirohydrochlorin. Precorrin 2 + NAD+ <=> Sirohydrochlorin + NADH + H+ (R03947, EC 1.3.1.76). Catalysed by precorrin-2 dehydrogenase: A6A40_03180.
Step 3: Sirohydrochlorin => Cobalt-sirohydrochlorin. Reaction R05807. No gene is listed for this step.
Step 4: Cobalt-sirohydrochlorin => Cobalt-factor III. Cobalt-sirohydrochlorin + S-Adenosyl-L-methionine <=> Cobalt-factor III + S-Adenosyl-L-homocysteine (R05808, EC 2.1.1.151). Catalysed by precorrin-2/cobalt-factor-2 C20-methyltransferase: A6A40_26625.
Step 5: Cobalt-factor III => Cobalt-precorrin 4. S-Adenosyl-L-methionine + Cobalt-factor III + Reduced acceptor <=> S-Adenosyl-L-homocysteine + Cobalt-precorrin 4 + Acceptor (R11580, EC 2.1.1.272). Catalysed by precorrin-3B C17-methyltransferase / cobalt-factor III methyltransferase: cobJ (A6A40_26620).
Step 6: Cobalt-precorrin 4 => Cobalt-precorrin 5A. Cobalt-precorrin 4 + S-Adenosyl-L-methionine <=> Cobalt-precorrin 5A + S-Adenosyl-L-homocysteine (R05810, EC 2.1.1.271). Catalysed by precorrin-4/cobalt-precorrin-4 C11-methyltransferase: cobM (A6A40_26600).
Step 7: Cobalt-precorrin 5A => Cobalt-precorrin 5B. Cobalt-precorrin 5A + H2O <=> Cobalt-precorrin 5B + Acetaldehyde (R07772, EC 3.7.1.12). Catalysed by cobalt-precorrin 5A hydrolase: A6A40_26605.
Step 8: Cobalt-precorrin 5B => Cobalt-precorrin 6. Cobalt-precorrin 5B + S-Adenosyl-L-methionine <=> Cobalt-precorrin 6 + S-Adenosyl-L-homocysteine (R07773, EC 2.1.1.195). Catalysed by cobalt-precorrin-5B (C1)-methyltransferase: A6A40_26595.
Step 9: Cobalt-precorrin 6 => Cobalt-dihydro-precorrin 6. Cobalt-precorrin 6 + NADH + H+ <=> Cobalt-dihydro-precorrin 6 + NAD+ (R05812, EC 1.3.1.106). Catalysed by precorrin-6A/cobalt-precorrin-6A reductase: A6A40_26615.
Step 10: Cobalt-dihydro-precorrin 6 => Cobalt-precorrin 7. Cobalt-dihydro-precorrin 6 + S-Adenosyl-L-methionine <=> Cobalt-precorrin 7 + S-Adenosyl-L-homocysteine + CO2 (R07774, EC 2.1.1.196). Catalysed by precorrin-6B C5,15-methyltransferase / cobalt-precorrin-6B C5,C15-methyltransferase: A6A40_26610.
Step 11: Cobalt-precorrin 7 => Cobalt-precorrin 8. Cobalt-precorrin 7 + S-Adenosyl-L-methionine <=> Cobalt-precorrin 8 + S-Adenosyl-L-homocysteine (R07775, EC 2.1.1.289). Catalysed by precorrin-6B C5,15-methyltransferase / cobalt-precorrin-6B C5,C15-methyltransferase: A6A40_26610.
Step 12: Cobalt-precorrin 8 <=> Cobyrinate (R05814, EC 5.4.99.60). Catalysed by precorrin-8X/cobalt-precorrin-8 methylmutase: A6A40_26630.
Step 13: Cobyrinate => Cob(II)yrinate a,c diamide. Cobyrinate + 2 L-Glutamine + 2 ATP + 2 H2O <=> Cob(II)yrinate a,c diamide + 2 L-Glutamate + 2 ADP + 2 Orthophosphate (R05815, EC 6.3.5.11). Catalysed by cobyrinic acid a,c-diamide synthase: A6A40_26585.

## Heme biosynthesis, plants and bacteria, glutamate => heme (module M00121, partly present)
Step 1: L-Glutamate => L-Glutamyl-tRNA(Glu). tRNA(Glu) + L-Glutamate + ATP <=> L-Glutamyl-tRNA(Glu) + Diphosphate + AMP (R05578, EC 6.1.1.17). Catalysed by glutamyl-tRNA synthetase: A6A40_04615, A6A40_09275.
Step 2: L-Glutamyl-tRNA(Glu) => (S)-4-Amino-5-oxopentanoate. L-Glutamyl-tRNA(Glu) + NADPH + H+ <=> (S)-4-Amino-5-oxopentanoate + tRNA(Glu) + NADP+ (R04109, EC 1.2.1.70). Catalysed by glutamyl-tRNA reductase: A6A40_11415.
Step 3: (S)-4-Amino-5-oxopentanoate => 5-Aminolevulinate. Reaction R02272. No gene is listed for this step.
Step 4: 5-Aminolevulinate => Porphobilinogen. 2 5-Aminolevulinate <=> Porphobilinogen + 2 H2O (R00036, EC 4.2.1.24). Catalysed by porphobilinogen synthase: A6A40_04720.
Step 5: Porphobilinogen => Hydroxymethylbilane. 4 Porphobilinogen + H2O <=> Hydroxymethylbilane + 4 Ammonia (R00084, EC 2.5.1.61). Catalysed by hydroxymethylbilane synthase: A6A40_01005.
Step 6: Hydroxymethylbilane => Uroporphyrinogen III. Hydroxymethylbilane <=> Uroporphyrinogen III + H2O (R03165, EC 4.2.1.75). Catalysed by uroporphyrinogen-III synthase: A6A40_01000, A6A40_13380.
Step 7: Uroporphyrinogen III => Coproporphyrinogen III. Uroporphyrinogen III <=> Coproporphyrinogen III + 4 CO2 (R03197, EC 4.1.1.37). Catalysed by uroporphyrinogen decarboxylase: A6A40_12175.
Step 8: Coproporphyrinogen III => Protoporphyrinogen IX. Coproporphyrinogen III + Oxygen <=> Protoporphyrinogen IX + 2 CO2 + 2 H2O (R03220, EC 1.3.3.3). Catalysed by coproporphyrinogen III oxidase: A6A40_28305. Alternatively: Coproporphyrinogen III + 2 S-Adenosyl-L-methionine <=> Protoporphyrinogen IX + 2 CO2 + 2 L-Methionine + 2 5'-Deoxyadenosine (R06895, EC 1.3.98.3). Catalysed by oxygen-independent coproporphyrinogen III oxidase: hemN (A6A40_10880).
Step 9: Protoporphyrinogen IX => Protoporphyrin. Protoporphyrinogen IX + 3 Acceptor <=> Protoporphyrin + 3 Reduced acceptor (R12605, EC 1.3.99.-). Catalysed by protoporphyrinogen IX oxidase: hemJ (A6A40_12185), A6A40_16610.
Step 10: Protoporphyrin => Heme. Protoporphyrin + Fe2+ <=> Heme + 2 H+ (R00310, EC 4.98.1.1). Catalysed by protoporphyrin/coproporphyrin ferrochelatase: hemH (A6A40_12180).

## Cobalamin biosynthesis, aerobic, uroporphyrinogen III => precorrin 2 => cobyrinate a,c-diamide (module M00925, partly present)
Step 1: Uroporphyrinogen III => Precorrin 2. Reaction R03194 (cobA), as in step 1 of module M00924.
Step 2: Precorrin 2 => Precorrin 3A. S-Adenosyl-L-methionine + Precorrin 2 <=> S-Adenosyl-L-homocysteine + Precorrin 3A + H+ (R03948, EC 2.1.1.130). Catalysed by precorrin-2/cobalt-factor-2 C20-methyltransferase: A6A40_26625.
Step 3: Precorrin 3A => Precorrin 3B. Reaction R05217. No gene is listed for this step.
Step 4: Precorrin 3B => Precorrin 4. S-Adenosyl-L-methionine + Precorrin 3B <=> S-Adenosyl-L-homocysteine + Precorrin 4 (R05180, EC 2.1.1.131). Catalysed by precorrin-3B C17-methyltransferase / cobalt-factor III methyltransferase: cobJ.
Step 5: Precorrin 4 => Precorrin 5. S-Adenosyl-L-methionine + Precorrin 4 <=> S-Adenosyl-L-homocysteine + Precorrin 5 (R05181, EC 2.1.1.133). Catalysed by precorrin-4/cobalt-precorrin-4 C11-methyltransferase: cobM.
Step 6: Precorrin 5 => Precorrin 6X. Reaction R05219. No gene is listed for this step.
Step 7: Precorrin 6X => Precorrin 6Y. Precorrin 6Y + NADP+ <=> Precorrin 6X + NADPH + H+ (R05150, EC 1.3.1.54). Catalysed by precorrin-6A/cobalt-precorrin-6A reductase: A6A40_26615.
Step 8: Precorrin 6Y => Precorrin 8X. 2 S-Adenosyl-L-methionine + Precorrin 6Y <=> 2 S-Adenosyl-L-homocysteine + Precorrin 8X + CO2 (R05149, EC 2.1.1.132). Catalysed by precorrin-6B C5,15-methyltransferase / cobalt-precorrin-6B C5,C15-methyltransferase: A6A40_26610.
Step 9: Precorrin 8X <=> Hydrogenobyrinate (R05177, EC 5.4.99.61). Catalysed by precorrin-8X/cobalt-precorrin-8 methylmutase: A6A40_26630.
Step 10: Hydrogenobyrinate => Hydrogenobyrinate a,c diamide. Hydrogenobyrinate + 2 L-Glutamine + 2 ATP + 2 H2O <=> Hydrogenobyrinate a,c diamide + 2 Orthophosphate + 2 L-Glutamate + 2 ADP (R05224, EC 6.3.5.9). Catalysed by cobyrinic acid a,c-diamide synthase: A6A40_26585.
Step 11: Hydrogenobyrinate a,c diamide => Cob(II)yrinate a,c diamide. Hydrogenobyrinate a,c diamide + Cobalt ion + ATP + H2O <=> Cob(II)yrinate a,c diamide + Orthophosphate + ADP + H+ (R05227, EC 6.6.1.2). Catalysed by cobaltochelatase CobN: A6A40_26640; cobaltochelatase CobS: cobS (A6A40_11815); cobaltochelatase CobT: cobT (A6A40_11825).

## Riboflavin biosynthesis, plants and bacteria, GTP => riboflavin/FMN/FAD (module M00125, partly present)
Step 1: GTP => 2,5-Diamino-6-(5-phospho-D-ribosylamino)pyrimidin-4(3H)-one. GTP + 4 H2O <=> Formate + 2,5-Diamino-6-(5-phospho-D-ribosylamino)pyrimidin-4(3H)-one + 2 Orthophosphate (R00425, EC 3.5.4.25). Catalysed by GTP cyclohydrolase II: ribA (A6A40_00215); 3,4-dihydroxy 2-butanone 4-phosphate synthase / GTP cyclohydrolase II: ribB (A6A40_03605).
Step 2: 2,5-Diamino-6-(5-phospho-D-ribosylamino)pyrimidin-4(3H)-one => 5-Amino-6-(5'-phosphoribosylamino)uracil. 2,5-Diamino-6-(5-phospho-D-ribosylamino)pyrimidin-4(3H)-one + H2O <=> 5-Amino-6-(5'-phosphoribosylamino)uracil + Ammonia (R03459, EC 3.5.4.26). Catalysed by diaminohydroxyphosphoribosylaminopyrimidine deaminase / 5-amino-6-(5-phosphoribosylamino)uracil reductase: ribD (A6A40_03615).
Step 3: 5-Amino-6-(5'-phosphoribosylamino)uracil => 5-Amino-6-(5'-phospho-D-ribitylamino)uracil. 5-Amino-6-(5'-phospho-D-ribitylamino)uracil + NADP+ <=> 5-Amino-6-(5'-phosphoribosylamino)uracil + NADPH + H+ (R03458, EC 1.1.1.193). Catalysed by diaminohydroxyphosphoribosylaminopyrimidine deaminase / 5-amino-6-(5-phosphoribosylamino)uracil reductase: ribD.
Step 4: 5-Amino-6-(5'-phospho-D-ribitylamino)uracil => 5-Amino-6-(1-D-ribitylamino)uracil. Reaction R07280. No gene is listed for this step.
Step 5: New starting compound: D-Ribulose 5-phosphate => L-3,4-Dihydroxybutan-2-one 4-phosphate. D-Ribulose 5-phosphate <=> L-3,4-Dihydroxybutan-2-one 4-phosphate + Formate (R07281, EC 4.1.99.12). Catalysed by 3,4-dihydroxy 2-butanone 4-phosphate synthase / GTP cyclohydrolase II: ribB.
Step 6: 5-Amino-6-(1-D-ribitylamino)uracil + L-3,4-Dihydroxybutan-2-one 4-phosphate => 6,7-Dimethyl-8-(D-ribityl)lumazine. 5-Amino-6-(1-D-ribitylamino)uracil + L-3,4-Dihydroxybutan-2-one 4-phosphate <=> 6,7-Dimethyl-8-(D-ribityl)lumazine + 2 H2O + Orthophosphate (R04457, EC 2.5.1.78). Catalysed by 6,7-dimethyl-8-ribityllumazine synthase: ribH (A6A40_03600), A6A40_19710.
Step 7: 6,7-Dimethyl-8-(D-ribityl)lumazine => Riboflavin. 2 6,7-Dimethyl-8-(D-ribityl)lumazine <=> Riboflavin + 5-Amino-6-(1-D-ribitylamino)uracil (R00066, EC 2.5.1.9). Catalysed by riboflavin synthase: A6A40_03610.
Step 8: Riboflavin => FMN. ATP + Riboflavin <=> ADP + FMN (R00549, EC 2.7.1.26). Catalysed by riboflavin kinase / FMN adenylyltransferase: A6A40_02050.
Step 9: FMN => FAD. ATP + FMN <=> Diphosphate + FAD (R00161, EC 2.7.7.2). Catalysed by riboflavin kinase / FMN adenylyltransferase: A6A40_02050.

## Pimeloyl-ACP biosynthesis, BioC-BioH pathway, malonyl-ACP => pimeloyl-ACP (module M00572, partly present)
Step 1: Malonyl-[acyl-carrier protein] => Malonyl-[acp] methyl ester. Reaction R09543. No gene is listed for this step.
Step 2: Malonyl-[acp] methyl ester => 3-Ketoglutaryl-[acp] methyl ester. Malonyl-[acp] methyl ester + Malonyl-[acyl-carrier protein] <=> 3-Ketoglutaryl-[acp] methyl ester + CO2 + Acyl-carrier protein (R10115, EC 2.3.1.179). Catalysed by 3-oxoacyl-[acyl-carrier-protein] synthase II: fabF (A6A40_07110).
Step 3: 3-Ketoglutaryl-[acp] methyl ester => 3-Hydroxyglutaryl-[acp] methyl ester. 3-Ketoglutaryl-[acp] methyl ester + NADPH + H+ <=> 3-Hydroxyglutaryl-[acp] methyl ester + NADP+ (R10116, EC 1.1.1.100). Catalysed by 3-oxoacyl-[acyl-carrier protein] reductase: A6A40_05865, A6A40_07120, A6A40_16975, A6A40_20485, A6A40_25730, A6A40_27320, A6A40_29890, A6A40_30280.
Step 4: 3-Hydroxyglutaryl-[acp] methyl ester => Enoylglutaryl-[acp] methyl ester. 3-Hydroxyglutaryl-[acp] methyl ester <=> Enoylglutaryl-[acp] methyl ester + H2O (R10117, EC 4.2.1.59). Catalysed by 3-hydroxyacyl-[acyl-carrier-protein] dehydratase: fabZ (A6A40_04575).
Step 5: Enoylglutaryl-[acp] methyl ester => Glutaryl-[acp] methyl ester. Enoylglutaryl-[acp] methyl ester + NADPH + H+ <=> Glutaryl-[acp] methyl ester + NADP+ (R10118, EC 1.3.1.10). Catalysed by enoyl-[acyl-carrier protein] reductase I: A6A40_03460, A6A40_08760.
Step 6: Glutaryl-[acp] methyl ester => 3-Ketopimeloyl-[acp] methyl ester. Glutaryl-[acp] methyl ester + Malonyl-[acyl-carrier protein] <=> 3-Ketopimeloyl-[acp] methyl ester + CO2 + Acyl-carrier protein (R10119, EC 2.3.1.179). Catalysed by 3-oxoacyl-[acyl-carrier-protein] synthase II: fabF.
Step 7: 3-Ketopimeloyl-[acp] methyl ester => 3-Hydroxypimeloyl-[acp] methyl ester. 3-Ketopimeloyl-[acp] methyl ester + NADPH + H+ <=> 3-Hydroxypimeloyl-[acp] methyl ester + NADP+ (R10120, EC 1.1.1.100). Catalysed by 3-oxoacyl-[acyl-carrier protein] reductase: A6A40_05865, A6A40_07120, A6A40_16975, A6A40_20485, A6A40_25730, A6A40_27320, A6A40_29890, A6A40_30280.
Step 8: 3-Hydroxypimeloyl-[acp] methyl ester => Enoylpimeloyl-[acp] methyl ester. 3-Hydroxypimeloyl-[acp] methyl ester <=> Enoylpimeloyl-[acp] methyl ester + H2O (R10121, EC 4.2.1.59). Catalysed by 3-hydroxyacyl-[acyl-carrier-protein] dehydratase: fabZ.
Step 9: Enoylpimeloyl-[acp] methyl ester => Pimeloyl-[acyl-carrier protein] methyl ester. Enoylpimeloyl-[acp] methyl ester + NADPH + H+ <=> Pimeloyl-[acyl-carrier protein] methyl ester + NADP+ (R10122, EC 1.3.1.10). Catalysed by enoyl-[acyl-carrier protein] reductase I: A6A40_03460, A6A40_08760.
Step 10: Pimeloyl-[acyl-carrier protein] methyl ester => Pimeloyl-[acyl-carrier protein]. Reaction R09725. No gene is listed for this step.

## Ubiquinone biosynthesis, prokaryotes, chorismate (+ polyprenyl-PP) => ubiquinol (module M00117, partly present)
Step 1: Chorismate <=> 4-Hydroxybenzoate. Reaction R01302. No gene is listed for this step.
Step 2: 4-Hydroxybenzoate + all-trans-Polyprenyl diphosphate => 4-Hydroxy-3-polyprenylbenzoate. all-trans-Polyprenyl diphosphate + 4-Hydroxybenzoate <=> 4-Hydroxy-3-polyprenylbenzoate + Diphosphate (R05000, EC 2.5.1.39). Catalysed by 4-hydroxybenzoate polyprenyltransferase: A6A40_02830.
Step 3: 4-Hydroxy-3-polyprenylbenzoate => 2-Polyprenylphenol. 2-Polyprenylphenol + CO2 <=> 4-Hydroxy-3-polyprenylbenzoate (R04985, EC 4.1.1.98). Catalysed by 4-hydroxy-3-polyprenylbenzoate decarboxylase: A6A40_09380; flavin prenyltransferase: A6A40_06030.
Step 4: 2-Polyprenylphenol => 2-Polyprenyl-6-hydroxyphenol. Reaction R08768. No gene is listed for this step.
